Galactose metabolism in Gardnerella vaginalis
Subsystem of 2702.454 (emmamglass/bacterialvaginosis_interactions), a genome-scale metabolic model of Gardnerella vaginalis. It holds 14 reactions and 17 genes.
The model file names no subsystems; reactions are grouped by the subsystem or pathway that their identifiers have in BiGG, VMH, KEGG or MetaCyc, so a group may be only a fragment of its pathway.
Identifiers like gvg:HMPREF0421_21174 are KEGG genes, often of other species, which seem to stand in for this genome's matching genes.

1. 4-epimerase (rxn38829_c), EC 5.1.3.2
   UDP-glucose <-> UDP-galactose  (cytosol)
   Genes: gvg:HMPREF0421_21174 or con:TQ29_09885

2. UDP-D-galactopyranose furanomutase (rxn00358_c), EC 5.4.99.9
   UDP-galactose <-> UDP-D-galacto-1,4-furanose  (cytosol)
   Genes: lacy:A4V08_23345 or gvg:HMPREF0421_20414

3. UDPglucose:alpha-D-galactose-1-phosphate uridylyltransferase (rxn00701_c), EC 2.7.7.12
   D-Galactose 1-phosphate + UDP-glucose <-> UDP-galactose + Glucose-1-phosphate  (cytosol)
   Genes: gvg:HMPREF0421_21183 or gvh:HMPREF9231_0439

4. Lactose galactohydrolase (rxn35560_c), EC 3.2.1.108
   beta-Lactose + H2O <-> beta D-Galactose + ALPHA-D-GLUCOSE  (cytosol)
   Genes: bbp:BBPR_0482 or nao:Y958_30200 or lrs:PX52LOC_03356 or alus:STSP2_02529 or gvh:HMPREF9231_1385

5. Sucrose Alpha-Glucohydrolase (rxn33488_c), EC 3.2.1.10, 3.2.1.20, 3.2.1.26
   Sucrose + H2O <-> D-Fructose + ALPHA-D-GLUCOSE  (cytosol)
   Genes: bfr:BF1397 or gvg:HMPREF0421_20204 or ane:AN27039_2097 or aft:BBF96_01660

6. Melibiose Galactohydrolase (rxn15139_c), EC 3.2.1.22
   Melibiose + H2O <-> alpha-D-Galactose + ALPHA-D-GLUCOSE  (cytosol)
   Genes: bcor:BCOR_0138

7. R06070 (rxn38342_c), EC 3.2.1.-, 3.2.1.22
   Melitose + H2O <-> Sucrose + alpha-D-Galactose  (cytosol)
   Genes: bcor:BCOR_0138

8. R03634 (rxn38341_c), EC 3.2.1.22
   Stachyose + H2O <-> Melitose + alpha-D-Galactose  (cytosol)
   Genes: bcor:BCOR_0138

9. Manninotriose Galactohydrolase (rxn34778_c), EC 3.2.1.22
   Manninotriose + H2O <-> Galactose + Melibiose  (cytosol)
   Genes: bcor:BCOR_0138

10. ATP:D-galactose 1-phosphotransferase (rxn34770_c), EC 2.7.1.6
   ATP + Galactose <-> ADP + H+ + D-Galactose 1-phosphate  (cytosol)
   Genes: gvg:HMPREF0421_21182

11. Galactosylglycerol Galactohydrolase (rxn34772_c), EC 3.2.1.22
   Galactosylglycerol + H2O <-> Glycerol + Galactose  (cytosol)
   Genes: bcor:BCOR_0138

12. Melibiitol Galactohydrolase (rxn34777_c), EC 3.2.1.22
   Melibiitol + H2O <-> Sorbitol + Galactose  (cytosol)
   Genes: bcor:BCOR_0138

13. Epimelibiose Galactohydrolase (rxn34769_c), EC 3.2.1.22
   Epimelibiose + H2O <-> D-Mannose + Galactose  (cytosol)
   Genes: bcor:BCOR_0138

14. 3-O-Alpha-D-Galactosyl-1D-Myo-Inositol Galactohydrolase (rxn34779_c), EC 3.2.1.22
   Galactinol + H2O <-> Galactose + L-Inositol  (cytosol)
   Genes: bcor:BCOR_0138